Sulfur metabolism in Pseudomonas putida KT2440
Subsystem of cdm-no_metals_controlContext_Model (extrevaro/e-merlin), a genome-scale metabolic model of Pseudomonas putida KT2440. It holds 5 reactions and 8 genes.
The model file names no subsystems; reactions are grouped by the subsystem or pathway that their identifiers have in BiGG, VMH, KEGG or MetaCyc, so a group may be only a fragment of its pathway.

- Adenosine 5'-phosphosulfate + Reduced thioredoxin => AMP C10H12N5O7P + 2 H+ + Sulfite + Oxidized thioredoxin in the cytosol. Adenosine 5'-phosphosulfate reductase; (EC 1.8.4.10), encoded by (PP_0510 and PP_2328) or (PP_2328 and PP_5069) or (PP_2328 and PP_5215).
- Adenosine 5'-phosphosulfate + Glutaredoxin (reduced) => AMP C10H12N5O7P + 2 H+ + Glutaredoxin (oxidized) + Sulfite in the cytosol. Adenosine 5  phosphosulfate reductase, encoded by (PP_2328 and PP_2958) or (PP_2328 and PP_5054).
- Reduced FMN + O2 + Pentanesulfonate => FMN C17H19N4O9P + H+ + H2O + Sulfite + Pentanal in the cytosol. FMNH2 dependent monooxygenase  pentanesulfonate, encoded by PP_0238.
- 2 Reduced FMN + Dimethyl sulfone + 2 O2 => 2 FMN C17H19N4O9P + Formaldehyde + H+ + 2 H2O + Methanesulfonate in the cytosol. FMNH2 dependent dimethylsulfone monooxygenase, encoded by PP_2765.
- Reduced FMN + O2 + Taurine C2H7NO3S => Aminoacetaldehyde + FMN C17H19N4O9P + H+ + H2O + Sulfite in the cytosol. FMNH2 dependent monooxygenase, encoded by PP_0238.